Citric Acid Cycle in an organism or community that the file does not name
Subsystem of lane821s003044_shovill (franciscozorrilla/soil_auxo), a genome-scale metabolic model of an organism or community that the file does not name. It holds 11 reactions and 19 genes.
The model file names no subsystems; reactions are grouped by the subsystem or pathway that their identifiers have in BiGG, VMH, KEGG or MetaCyc, so a group may be only a fragment of its pathway.

1. 2-Oxogluterate dehydrogenase, EC 1.2.1.52, 1.2.4.2, 1.8.1.4, 2.3.1.61
   2-Oxoglutarate + CoA + NAD+ => CO2 + NADH + Succinyl-CoA  (cytosol)
   Genes: contig00012_76 or (contig00024_27 and contig00024_28) or (contig00024_27 and contig00024_28 and contig00024_30)

2. Succinyl-CoA synthetase (ADP-forming), EC 6.2.1.5
   ATP + CoA + Succinate <=> ADP + Phosphate + Succinyl-CoA  (cytosol)
   Genes: contig00024_25 or contig00024_26 or (contig00024_25 and contig00024_26)

3. Fumarate reductase, EC 1.3.99.1
   2-Demethylmenaquinol 8 + Fumarate => 2-Demethylmenaquinone 8 + Succinate  (cytosol)

4. Fumarase, EC 4.2.1.2
   Fumarate + H2O <=> L-Malate  (cytosol)
   Genes: contig00008_144 or contig00013_30 or contig00033_16

5. Malate dehydrogenase, EC 1.1.1.299, 1.1.1.37
   L-Malate + NAD+ <=> H+ + NADH + Oxaloacetate  (cytosol)
   Genes: contig00024_24 or contig00033_17

6. Citrate synthase, EC 2.3.3.1, 2.3.3.16, 2.3.3.3
   Acetyl-CoA + H2O + Oxaloacetate => Citrate + CoA + H+  (cytosol)
   Genes: contig00002_122 or contig00002_123 or contig00017_36

7. ATP-Citrate lyase, EC 2.3.3.8, 4.1.3.6
   ATP + Citrate + CoA => Acetyl-CoA + ADP + Oxaloacetate + Phosphate  (cytosol)
   Genes: contig00050_20

8. Aconitate hydratase, EC 4.2.1.3
   Citrate <=> Isocitrate  (cytosol)
   Genes: contig00084_5

9. Aconitase (half-reaction B, Isocitrate hydro-lyase), EC 4.2.1.3
   Cis-Aconitate + H2O <=> Isocitrate  (cytosol)
   Genes: contig00044_16

10. Aconitase (half-reaction A, Citrate hydro-lyase), EC 4.2.1.3
   Citrate <=> Cis-Aconitate + H2O  (cytosol)
   Genes: contig00044_16

11. Citrate lyase, EC 4.1.3.6
   Citrate => Acetate + Oxaloacetate  (cytosol)
   Genes: contig00026_26 or contig00027_42